pentose phosphate pathway (non-oxidative branch) II in an organism or community that the file does not name
Subsystem of R_gnavus (DriesClose/Validation-PaRMMoSaHN), a genome-scale metabolic model of an organism or community that the file does not name. It holds 18 reactions and 6 genes.

- PPi + D-fructose-6-phosphate => Phosphate + H+ + D-fructose-1,6-bisphosphate in the cytosol. diphosphate:D-fructose-6-phosphate 1-phosphotransferase (EC 2.7.1.90), encoded by BPNJPA_13840.
- D-fructose-1,6-bisphosphate <=> Glycerone-phosphate + Glyceraldehyde3-phosphate in the cytosol. D-fructose-1,6-bisphosphate D-glyceraldehyde-3-phosphate-lyase (glycerone-phosphate-forming) (EC 4.1.2.13, 4.1.2.7), encoded by BPNJPA_01230 or BPNJPA_12325.
- Sedoheptulose 1,7-bisphosphate <=> Glycerone-phosphate + D-Erythrose4-phosphate in the cytosol. Sedoheptulose 1,7-bisphosphate D-glyceraldehyde-3-phosphate-lyase (EC 4.1.2.13, 4.1.2.7), encoded by BPNJPA_01230 or BPNJPA_12325.
- D-fructose-1-phosphate <=> Glycerone-phosphate + D-Glyceraldehyde in the cytosol. D-Fructose 1-phosphate D-glyceraldehyde-3-phosphate-lyase (EC 4.1.2.13, 4.1.2.7), encoded by BPNJPA_01230 or BPNJPA_12325.
- 1,6-di-O-phosphonato-beta-D-fructofuranose <=> Glycerone-phosphate + Glyceraldehyde3-phosphate in the cytosol. beta-D-fructose-1,6-bisphosphate D-glyceraldehyde-3-phosphate-lyase (glycerone-phosphate-forming) (EC 4.1.2.13, 4.1.2.7), encoded by BPNJPA_01230 or BPNJPA_12325.
- D-fructose-6-phosphate + Glyceraldehyde3-phosphate <=> D-Xylulose5-phosphate + D-Erythrose4-phosphate in the cytosol. D-Fructose 6-phosphate:D-glyceraldehyde-3-phosphate glycolaldehyde transferase (EC 2.2.1.1), no gene assigned.
- D-Ribulose5-phosphate <=> D-Xylulose5-phosphate in the cytosol. D-Ribulose-5-phosphate 3-epimerase (EC 5.1.3.1), encoded by BPNJPA_04385 or BPNJPA_15505.
- Glyceraldehyde3-phosphate + Sedoheptulose7-phosphate <=> ribose-5-phosphate + D-Xylulose5-phosphate in the cytosol. Sedoheptulose-7-phosphate:D-glyceraldehyde-3-phosphate glycolaldehyde transferase (EC 2.2.1.1), no gene assigned.
- ribose-5-phosphate <=> D-Ribulose5-phosphate in the cytosol. D-ribose-5-phosphate aldose-ketose-isomerase (EC 5.3.1.6), encoded by BPNJPA_01305.
- alpha-D-Ribose 5-phosphate <=> D-Ribulose5-phosphate in the cytosol. D-ribose-5-phosphate aldose-ketose-isomerase (EC 5.3.1.6), encoded by BPNJPA_01305.
- ribose-5-phosphate + Aminofructose 6-phosphate <=> Sedoheptulose7-phosphate + Iminoerythrose 4-phosphate in the cytosol. sedoheptulose-7-phosphate:D-glyceraldehyde-3-phosphate glycolaldehydetransferase (EC 2.2.1.1), no gene assigned.
- TPP + Sedoheptulose7-phosphate <=> ribose-5-phosphate + 2-(1,2-Dihydroxyethyl)-TPP in the cytosol. D-Sedoheptulose-7-phosphate:thiamin diphosphate glycolaldehydetransferase (EC 2.2.1.1), no gene assigned.
- TPP + D-Xylulose5-phosphate <=> Glyceraldehyde3-phosphate + 2-(1,2-Dihydroxyethyl)-TPP in the cytosol. D-xylulose-5-phosphate:thiamin diphosphate glycolaldehydetransferase (EC 2.2.1.1), no gene assigned.
- Glyceraldehyde3-phosphate + Sedoheptulose7-phosphate <=> D-Xylulose5-phosphate + alpha-D-Ribose 5-phosphate in the cytosol. Sedoheptulose-7-phosphate:D-glyceraldehyde-3-phosphate glycolaldehyde transferase (EC 2.2.1.1), no gene assigned.
- Glyceraldehyde3-phosphate + 6-O-phosphonato-beta-D-fructofuranose <=> D-Xylulose5-phosphate + D-Erythrose4-phosphate in the cytosol. beta-D-Fructose 6-phosphate:D-glyceraldehyde-3-phosphate glycolaldehyde transferase (EC 2.2.1.1), no gene assigned.
- Aminofructose 6-phosphate + alpha-D-Ribose 5-phosphate <=> Sedoheptulose7-phosphate + Iminoerythrose 4-phosphate in the cytosol. sedoheptulose-7-phosphate:D-glyceraldehyde-3-phosphate glycolaldehydetransferase (EC 2.2.1.1), no gene assigned.
- TPP + Sedoheptulose7-phosphate <=> 2-(1,2-Dihydroxyethyl)-TPP + alpha-D-Ribose 5-phosphate in the cytosol. D-Sedoheptulose-7-phosphate:thiamin diphosphate glycolaldehydetransferase (EC 2.2.1.1), no gene assigned.
- PPi + 6-O-phosphonato-beta-D-fructofuranose => Phosphate + H+ + 1,6-di-O-phosphonato-beta-D-fructofuranose in the cytosol. diphosphate:beta-D-fructose-6-phosphate 1-phosphotransferase (EC 2.7.1.90), encoded by BPNJPA_13840.

Genes: BPNJPA_13840, BPNJPA_01305, BPNJPA_01230, BPNJPA_12325, BPNJPA_04385, BPNJPA_15505